Beta-alanine metabolism in Blautia nov ERR1022426
Subsystem of AGORA2 Blautia nov ERR1022426, a genome-scale metabolic model of Blautia nov ERR1022426, version 2.01. It holds 4 reactions and 2 genes.

- 4-Aminobutanal + Water + Nicotinamide adenine dinucleotide => 4-Aminobutanoate + 2 proton + Nicotinamide adenine dinucleotide - reduced in the cytosol. Aminobutyraldehyde Dehydrogenase (EC 1.2.1.-, 1.2.1.19, 1.2.1.3), encoded by ERR1022426.contigs.RAST.CDS.3699. Rhea 19108; KEGG R02549; MetaNetX MNXR95191.
- 4-Aminobutanal + Water + Nicotinamide adenine dinucleotide phosphate <=> 4-Aminobutanoate + 2 proton + Nicotinamide adenine dinucleotide phosphate - reduced in the cytosol. 4-Aminobutyraldehyde:nad[c]+ oxidoreductase (EC 1.2.1.3), encoded by ERR1022426.contigs.RAST.CDS.3699. MetaNetX MNXR14923.
- L-aspartate + proton => beta-alanine + Carbon dioxide in the cytosol. Aspartate 1-Decarboxylase (EC 4.1.1.11, 4.1.1.15), encoded by ERR1022426.contigs.RAST.CDS.1289. Rhea 19500; KEGG R00489; MetaNetX MNXR96077.
- beta-Aminopropion aldehyde + Water + Nicotinamide adenine dinucleotide => beta-alanine + 2 proton + Nicotinamide adenine dinucleotide - reduced in the cytosol. Beta-Aminopropion Aldehyde:NAD+ Oxidoreductase, encoded by ERR1022426.contigs.RAST.CDS.3699. MetaNetX MNXR95891.

Genes: ERR1022426.contigs.RAST.CDS.3699, ERR1022426.contigs.RAST.CDS.1289